A KEGG organism pathway
Organism: Sphingobium sp. RAC03 (Prokaryotes > Bacteria > Alphaproteobacteria > Sphingobium)
Derived from the reference map by orthology, which does not show that the pathway is active here.

[Reaction sequence 1]
Step 1: Benzoate => (1R,6S)-1,6-Dihydroxycyclohexa-2,4-diene-1-carboxylate. Benzoate + NADH + H+ + Oxygen <=> (1R,6S)-1,6-Dihydroxycyclohexa-2,4-diene-1-carboxylate + NAD+ (R05621, EC 1.14.12.10). Catalysed by benzoate/toluate 1,2-dioxygenase subunit alpha: BSY17_107; benzoate/toluate 1,2-dioxygenase subunit beta: benB (BSY17_106).
Step 2: (1R,6S)-1,6-Dihydroxycyclohexa-2,4-diene-1-carboxylate => Catechol. (1R,6S)-1,6-Dihydroxycyclohexa-2,4-diene-1-carboxylate + NAD+ <=> Catechol + NADH + CO2 + H+ (R00813, EC 1.3.1.25). Catalysed by dihydroxycyclohexadiene carboxylate dehydrogenase: BSY17_105.
Step 3: New starting compound: Toluate => cis-1,2-Dihydroxy-4-methylcyclohexa-3,5-diene-1-carboxylate. Toluate + Oxygen + NADH + H+ <=> cis-1,2-Dihydroxy-4-methylcyclohexa-3,5-diene-1-carboxylate + NAD+ (R05290, EC 1.14.12.-). Catalysed by benzoate/toluate 1,2-dioxygenase subunit alpha: BSY17_107; benzoate/toluate 1,2-dioxygenase subunit beta: benB.
Step 4: cis-1,2-Dihydroxy-4-methylcyclohexa-3,5-diene-1-carboxylate => 4-Methylcatechol. cis-1,2-Dihydroxy-4-methylcyclohexa-3,5-diene-1-carboxylate + NAD+ <=> 4-Methylcatechol + CO2 + NADH + H+ (R05292, EC 1.3.1.67). Catalysed by dihydroxycyclohexadiene carboxylate dehydrogenase: BSY17_105.
Step 5: New starting compound: o-Toluate => 1,2-Dihydroxy-6-methylcyclohexa-3,5-dienecarboxylate. o-Toluate + Oxygen + NADH + H+ <=> 1,2-Dihydroxy-6-methylcyclohexa-3,5-dienecarboxylate + NAD+ (R05428, EC 1.14.12.-). Catalysed by benzoate/toluate 1,2-dioxygenase subunit alpha: BSY17_107; benzoate/toluate 1,2-dioxygenase subunit beta: benB.
Step 6: 1,2-Dihydroxy-6-methylcyclohexa-3,5-dienecarboxylate => 2,3-Dihydroxytoluene. 1,2-Dihydroxy-6-methylcyclohexa-3,5-dienecarboxylate + NAD+ <=> 2,3-Dihydroxytoluene + NADH + CO2 + H+ (R05314, EC 1.3.1.68). Catalysed by dihydroxycyclohexadiene carboxylate dehydrogenase: BSY17_105.
Step 7: New starting compound: m-Methylbenzoate => 1,6-Dihydroxy-5-methylcyclohexa-2,4-dienecarboxylate. m-Methylbenzoate + NADH + Oxygen + H+ <=> 1,6-Dihydroxy-5-methylcyclohexa-2,4-dienecarboxylate + NAD+ (R05665, EC 1.14.12.-). Catalysed by benzoate/toluate 1,2-dioxygenase subunit alpha: BSY17_107; benzoate/toluate 1,2-dioxygenase subunit beta: benB.
Step 8: 1,6-Dihydroxy-5-methylcyclohexa-2,4-dienecarboxylate => 2,3-Dihydroxytoluene. 1,6-Dihydroxy-5-methylcyclohexa-2,4-dienecarboxylate + NAD+ <=> 2,3-Dihydroxytoluene + CO2 + NADH + H+ (R05309, EC 1.3.1.-). Catalysed by dihydroxycyclohexadiene carboxylate dehydrogenase: BSY17_105.

[Reaction sequence 2 (genes listed for only part of it)]
Step 1: p-Xylene => 4-Methylbenzyl alcohol. Reaction R05288. No gene is listed for this step.
Step 2: 4-Methylbenzyl alcohol => p-Tolualdehyde. 4-Methylbenzyl alcohol + NAD+ <=> p-Tolualdehyde + NADH + H+ (R05282, EC 1.1.1.90). Catalysed by aryl-alcohol dehydrogenase: xylB (BSY17_3789), BSY17_2027.
Step 3: p-Tolualdehyde => Toluate. p-Tolualdehyde + NADP+ + H2O <=> Toluate + NADPH + H+ (R05289, EC 1.2.1.28). Catalysed by benzaldehyde dehydrogenase (NAD): BSY17_3075.
Step 4: New starting compound: o-Xylene => 2-Methylbenzyl alcohol. Reaction R05442. No gene is listed for this step.
Step 5: 2-Methylbenzyl alcohol => 2-Methylbenzaldehyde. 2-Methylbenzyl alcohol + NAD+ <=> 2-Methylbenzaldehyde + NADH + H+ (R05348, EC 1.1.1.90). Catalysed by aryl-alcohol dehydrogenase: xylB, BSY17_2027.
Step 6: 2-Methylbenzaldehyde => o-Toluate. 2-Methylbenzaldehyde + NADP+ + H2O <=> o-Toluate + NADPH + H+ (R05663, EC 1.2.1.28). Catalysed by benzaldehyde dehydrogenase (NAD): BSY17_3075.
Step 7: New starting compound: m-Xylene => 3-Methylbenzyl alcohol. Reaction R05443. No gene is listed for this step.
Step 8: 3-Methylbenzyl alcohol => 3-Methylbenzaldehyde. 3-Methylbenzyl alcohol + NAD+ <=> 3-Methylbenzaldehyde + NADH + H+ (R05347, EC 1.1.1.90). Catalysed by aryl-alcohol dehydrogenase: xylB, BSY17_2027.
Step 9: 3-Methylbenzaldehyde => m-Methylbenzoate. 3-Methylbenzaldehyde + NADP+ + H2O <=> m-Methylbenzoate + NADPH + H+ (R05664, EC 1.2.1.28). Catalysed by benzaldehyde dehydrogenase (NAD): BSY17_3075.

[Further reactions]
* 2,3-Dihydroxy-p-cumate => 2-Hydroxy-3-carboxy-6-oxo-7-methylocta-2,4-dienoate. 2,3-Dihydroxy-p-cumate + Oxygen <=> 2-Hydroxy-3-carboxy-6-oxo-7-methylocta-2,4-dienoate (R05248, EC 1.13.11.-). Catalysed by 2,3-dihydroxy-p-cumate/2,3-dihydroxybenzoate 3,4-dioxygenase: BSY17_3120.
* 2-Hydroxy-2,4-pentadienoate => 4-Hydroxy-2-oxopentanoate. 2-Hydroxy-2,4-pentadienoate + H2O <=> 4-Hydroxy-2-oxopentanoate (R02601, EC 4.2.1.80). Catalysed by 2-keto-4-pentenoate hydratase: BSY17_3779.
* 2-Hydroxy-5-methyl-cis,cis-muconate <=> 2-Oxo-5-methyl-cis-muconate (R05389, EC 5.3.2.6). Catalysed by 4-oxalocrotonate tautomerase: BSY17_113, BSY17_339.
* Toluate => cis-1,2-Dihydroxy-4-methylcyclohexa-3,5-diene-1-carboxylate. Toluate + Oxygen + NADPH + H+ <=> cis-1,2-Dihydroxy-4-methylcyclohexa-3,5-diene-1-carboxylate + NADP+ (R05291, EC 1.14.12.-). Catalysed by benzoate/toluate 1,2-dioxygenase subunit alpha: BSY17_107; benzoate/toluate 1,2-dioxygenase subunit beta: benB.
* cis-1,2-Dihydroxy-4-methylcyclohexa-3,5-diene-1-carboxylate => 4-Methylcatechol. cis-1,2-Dihydroxy-4-methylcyclohexa-3,5-diene-1-carboxylate + NADP+ <=> 4-Methylcatechol + CO2 + NADPH + H+ (R05293, EC 1.3.1.67). Catalysed by dihydroxycyclohexadiene carboxylate dehydrogenase: BSY17_105.

The pathway described above: Xylene degradation - Sphingobium sp. RAC03
KEGG pathway sphr00622
Class: Metabolism > Xenobiotics biodegradation and metabolism
